One subsystem of Cutibacterium_acnes_KPA171202_SEED_model (Waschina/gapseqEval), a genome-scale metabolic model of Cutibacterium acnes KPA171202: 9 reactions and 5 genes.
The model file names no subsystems; reactions are grouped by the subsystem or pathway that their identifiers have in BiGG, VMH, KEGG or MetaCyc, so a group may be only a fragment of its pathway.

1. D ribulose 5 phosphate formate lyase L 3 4 dihydroxybutan 2 one 4 phosphate forming, EC 4.1.99.12
   D-Ribulose5-phosphate -> Formate + H+ + 3-4-dihydroxy-2-butanone4-phosphate  (cytosol_0)
   Genes: fig|267747.46.peg.1905 and fig|267747.46.peg.1905

2. 5 amino 6 D ribitylaminouracil butanedionetransferase, EC 2.5.1.78
   4--1-D-Ribitylamino-5-aminouracil + 3-4-dihydroxy-2-butanone4-phosphate <-> 2 H2O + Phosphate + H+ + 6-7-Dimethyl-8--1-D-ribityllumazine  (cytosol_0)
   Genes: fig|267747.46.peg.1904

3. 6 7 Dimethyl 8 1 D ribityllumazine 6 7 dimethyl 8 1 D ribityllumazine 2 3 butanediyltransferase, EC 2.5.1.9
   H+ + 2 6-7-Dimethyl-8--1-D-ribityllumazine -> Riboflavin + 4--1-D-Ribitylamino-5-aminouracil  (cytosol_0)
   Genes: fig|267747.46.peg.1906

4. ATP:riboflavin 5'-phosphotransferase, EC 2.7.1.26
   ATP + Riboflavin <-> ADP + FMN + H+  (cytosol_0)
   Genes: fig|267747.46.peg.1610 and fig|267747.46.peg.1610

5. ATP:FMN adenylyltransferase, EC 2.7.7.2
   ATP + FMN -> PPi + FAD  (cytosol_0)
   Genes: fig|267747.46.peg.1610 and fig|267747.46.peg.1610

6. GTP 7 8 8 9 dihydrolase diphosphate forming, EC 3.5.4.25
   3 H2O + GTP -> PPi + Formate + 3 H+ + 2,5-Diamino-6-(5'-phosphoribosylamino)-4-pyrimidineone  (cytosol_0)
   Genes: fig|267747.46.peg.1905

7. 2 5 Diamino 6 hydroxy 4 5 phosphoribosylamino pyrimidine 2 aminohydrolase, EC 3.5.4.26
   H2O + H+ + 2,5-Diamino-6-(5'-phosphoribosylamino)-4-pyrimidineone -> NH3 + 5-Amino-6--5-phosphoribosylaminouracil  (cytosol_0)
   Genes: fig|267747.46.peg.1907 and fig|267747.46.peg.1907

8. 5-amino-6-(5-phosphoribitylamino)uracil:NADP+ 1'-oxidoreductase, EC 1.1.1.193
   NADP + 5-Amino-6--5-phosphoribitylaminouracil <-> NADPH + H+ + 5-Amino-6--5-phosphoribosylaminouracil  (cytosol_0)
   Genes: fig|267747.46.peg.1907 or fig|267747.46.peg.1907

9. pyrimidine phosphatase, EC 3.1.3.-, 3.1.3.104
   5-Amino-6--5-phosphoribitylaminouracil + H2O -> Phosphate + 4--1-D-Ribitylamino-5-aminouracil  (cytosol_0)
   Genes: unknown gene

Genes: fig|267747.46.peg.1905, fig|267747.46.peg.1610, fig|267747.46.peg.1904, fig|267747.46.peg.1906, fig|267747.46.peg.1907

Subsystem: Riboflavin metabolism